AGORA2 Escherichia coli 180050: Fructose and mannose metabolism
Organism: Escherichia coli 180050
26 reactions and 50 genes.

reaction | equation | compartment | EC | gene rule | PMID
ETLPT: ATP:erythritol 4-phosphotransferase | ATP + Erythritol ⇌ ADP + D-Erythritol 4-phosphate | cytosol | - | WP_000136788.1 or EC180050_RS22020 | -
FBP26: Fructose-2, 6-Bisphosphate 2-Phosphatase | beta-D-fructofuranose 2,6-bisphosphate(4-) + H2O → D-Fructose 6-phosphate + phosphate | cytosol | 3.1.3.46 | EC180050_RS03035 | -
ADP1P: ADP:D-fructose-6-phosphate 1-phosphotransferase | ADP + D-Fructose 6-phosphate ⇌ AMP + D-Fructose 1,6-bisphosphate + H+ | cytosol | - | WP_000160872.1 or WP_001742622.1 or EC180050_RS23890 | -
M1PD: mannitol-1-phosphate 5-dehydrogenase | D-Mannitol 1-phosphate + NAD+ ⇌ D-Fructose 6-phosphate + H+ + NADH | cytosol | 1.1.1.17 | (WP_071524900.1 or WP_014640693.1_B or WP_071531694.1 or WP_071525045.1 or EC180050_RS20305 or WP_001742419.1 or WP_014640693.1_A or WP_071607207.1) or (WP_071524900.1 or WP_014640693.1_B or WP_071525045.1 or WP_071531694.1 or EC180050_RS20305 or WP_001742419.1 or WP_014640693.1_A or WP_071607207.1) | -
MAN6PI: Mannose-6-Phosphate Isomerase | D-Mannose 6-phosphate ⇌ D-Fructose 6-phosphate | cytosol | 5.3.1.8 | EC180050_RS09555 or WP_001170683.1 or EC180050_RS12045 | -
SBTPD: sorbitol-6-phosphate dehydrogenase | NAD+ + D-Sorbitol 6-phosphate ⇌ D-Fructose 6-phosphate + H+ + NADH | cytosol | 1.1.1.140 | EC180050_RS15310 or EC180050_RS15310 | -
FCI: L-fucose isomerase | L-fucose ⇌ L-fuculose | cytosol | 5.3.1.25 | WP_001742168.1 or EC180050_RS15815 | -
FCLK: L-fuculokinase | ATP + L-fuculose → ADP + L-Fuculose 1-phosphate + H+ | cytosol | 2.7.1.51 | WP_000808392.1 or EC180050_RS15820 | -
FCLPA: L-fuculose 1-phosphate aldolase | L-Fuculose 1-phosphate ⇌ Dihydroxyacetone phosphate + (S)-lactaldehyde | cytosol | 4.1.2.17 | EC180050_RS15795 or EC180050_RS17830 | -
FBA2: D-Fructose 1-Phosphate D-Glyceraldehyde-3-Phosphate-Lyase | D-Fructose 1-phosphate ⇌ Dihydroxyacetone phosphate + D-Glyceraldehyde | cytosol | 4.1.2.13 | EC180050_RS16455 or WP_000440781.1 | -
RMPA: Rhamnulose-1-phosphate aldolase | L-Rhamnulose 1-phosphate ⇌ Dihydroxyacetone phosphate + (S)-lactaldehyde | cytosol | 4.1.2.19 | WP_001179745.1 or EC180050_RS21860 | -
TRIOK: Triokinase | ATP + D-Glyceraldehyde → ADP + Glyceraldehyde 3-phosphate + H+ | cytosol | 2.7.1.28 | WP_000706343.1 or EC180050_RS03185 | -
FK: Fucokinase | ATP + L-fucose → ADP + L-Fucose 1-phosphate + H+ | cytosol | 2.7.1.52 | EC180050_RS12680 or WP_000091263.1 | -
HEX4: Hexokinase (D-Mannose:ATP) | ATP + D-Mannose → ADP + H+ + D-Mannose 6-phosphate | cytosol | 2.7.1.1, 2.7.1.7 | - | -
PMANM: Phosphomannomutase | D-Mannose 1-phosphate ⇌ D-Mannose 6-phosphate | cytosol | 5.4.2.8 | EC180050_RS12040 | -
MAN1PT2: Mannose-1-Phosphate Guanylyltransferase (GDP) | GDP + H+ + D-Mannose 1-phosphate → GDP-alpha-D-mannose(2-) + phosphate | cytosol | 2.7.7.22 | EC180050_RS12045 or EC180050_RS12045 | -
MANA4: Alpha-galactosidase (EC 3.2.1.22) | H2O + mannotriose (beta-1,4) ⇌ D-Galactose + Melibiose | cytosol | 3.2.1.22 | EC180050_RS23070 | -
MNLP: mannitol 1 phosphatase | H2O + D-Mannitol 1-phosphate → D-Mannitol + phosphate | cytosol | - | EC180050_RS05950 | -
RMI: L-rhamnose isomerase | L-Rhamnose ⇌ L-Rhamnulose | cytosol | 5.3.1.14 | (EC180050_RS21865 or WP_001742490.1) or (EC180050_RS21865 or WP_001742490.1) | -
RMK: rhamnulokinase | ATP + L-Rhamnulose → ADP + H+ + L-Rhamnulose 1-phosphate | cytosol | 2.7.1.5 | EC180050_RS21870 or WP_001742487.1 | -
SBTD_D2: D-Sorbitol Dehydrogenase (D-Fructose Producing) | NAD+ + D-glucitol → D-Fructose + H+ + NADH | cytosol | 1.1.1.14, 1.1.1.15 | WP_001741827.1 | -
HEX7: Hexokinase (D-Fructose:ATP) | ATP + D-Fructose → ADP + D-Fructose 6-phosphate + H+ | cytosol | 2.7.1.1, 2.7.1.4 | - | -
KHK: Ketohexokinase | ATP + D-Fructose → ADP + D-Fructose 1-phosphate + H+ | cytosol | 2.7.1.3 | EC180050_RS22440 | -
XYLI2: xylose isomerase | D-glucose ⇌ D-Fructose | cytosol | 5.3.1.5 | (WP_001741612.1 or EC180050_RS20110 or WP_001149592.1) or (WP_000789986.1 or EC180050_RS22545) | -
SCALDOR: salicylaldehyde:NAD+ oxidoreductase | H2O + NAD+ + Salicylaldehyde ⇌ 2 H+ + NADH + Salicylic acid, o-Hydroxybenzoic acid | cytosol | - | WP_001742045.1 or WP_000799956.1 or EC180050_RS19395 | -
SRBL1PR: L-sorbose 1-phosphate reductase | NADPH + L-Sorbose 1-phosphate ⇌ NADP+ + D-Sorbitol 6-phosphate | cytosol | 1.1.1.- | WP_032140591.1 | -